# Microbial metabolism in diverse environments - Streptomyces kanamyceticus (part 2 of 3)
KEGG pathway ska01120
Organism: Streptomyces kanamyceticus (Prokaryotes > Bacteria > Actinomycetota > Streptomyces)
Projected from a reference pathway through KEGG orthologs, so not all of it need apply to this organism.

Further reactions
- trans-3-Hydroxycinnamate <=> trans-2,3-Dihydroxycinnamate. trans-3-Hydroxycinnamate + Oxygen + NADH + H+ <=> trans-2,3-Dihydroxycinnamate + H2O + NAD+ (R06787, EC 1.14.13.127). Catalysed by 3-(3-hydroxy-phenyl)propionate hydroxylase: CP970_11445.
- Acetate <=> Acetyl-CoA. ATP + Acetate + CoA <=> AMP + Diphosphate + Acetyl-CoA (R00235, EC 6.2.1.1). Catalysed by acetyl-CoA synthetase: CP970_08520, acs (CP970_19675).
- 10-Formyltetrahydrofolate <=> 5,10-Methenyltetrahydrofolate. 5,10-Methenyltetrahydrofolate + H2O <=> 10-Formyltetrahydrofolate + H+ (R01655, EC 3.5.4.9). Catalysed by methylenetetrahydrofolate dehydrogenase (NADP+) / methenyltetrahydrofolate cyclohydrolase: CP970_16730.
- 5,10-Methenyltetrahydrofolate <=> 5,10-Methylenetetrahydrofolate. 5,10-Methylenetetrahydrofolate + NADP+ <=> 5,10-Methenyltetrahydrofolate + NADPH (R01220, EC 1.5.1.5). Catalysed by methylenetetrahydrofolate dehydrogenase (NADP+) / methenyltetrahydrofolate cyclohydrolase: CP970_16730.
- 5,10-Methylenetetrahydrofolate <=> 5-Methyltetrahydrofolate. 5-Methyltetrahydrofolate + NAD+ <=> 5,10-Methylenetetrahydrofolate + NADH + H+ (R07168, EC 1.5.1.54). Catalysed by methylenetetrahydrofolate reductase (NADH): metF (CP970_32150).
- Cadaverine <=> 5-Aminopentanal. Cadaverine + 2-Oxoglutarate <=> 5-Aminopentanal + L-Glutamate (R12214, EC 2.6.1.82). Catalysed by putrescine aminotransferase: CP970_41365.
- Maleic acid <=> Fumarate (R01087, EC 5.2.1.1). Catalysed by maleate isomerase: CP970_27695.
- (2R)-O-Phospho-3-sulfolactate <=> (2R)-3-Sulfolactate. (2R)-O-Phospho-3-sulfolactate + H2O <=> (2R)-3-Sulfolactate + Orthophosphate (R05789, EC 3.1.3.71). Catalysed by 2-phosphosulfolactate phosphatase: CP970_43055.
- (2R)-3-Sulfolactate <=> 3-Sulfopyruvate. (2R)-3-Sulfolactate + NAD+ <=> 3-Sulfopyruvate + NADH + H+ (R07136, EC 1.1.1.37). Catalysed by malate dehydrogenase: CP970_16700.
- D-Galactonate <=> 2-Dehydro-3-deoxy-D-galactonate. D-Galactonate <=> 2-Dehydro-3-deoxy-D-galactonate + H2O (R03033, EC 4.2.1.6). Catalysed by galactonate dehydratase: CP970_06545.
- 3,4-Dihydroxyphenylacetate <=> 2-Hydroxy-5-carboxymethylmuconate semialdehyde. 3,4-Dihydroxyphenylacetate + Oxygen <=> 2-Hydroxy-5-carboxymethylmuconate semialdehyde (R03303, EC 1.13.11.15). Catalysed by 3,4-dihydroxyphenylacetate 2,3-dioxygenase: CP970_29680.
- 5-Carboxymethyl-2-hydroxymuconate <=> 5-Carboxy-2-oxohept-3-enedioate (R04379, EC 5.3.3.10). Catalysed by 5-carboxymethyl-2-hydroxymuconate isomerase: CP970_28155, CP970_31400.
- Ascorbate <=> L-Ascorbate 6-phosphate. Protein N(pi)-phospho-L-histidine + Ascorbate <=> Protein histidine + L-Ascorbate 6-phosphate (R07671, EC 2.7.1.194). Catalysed by ascorbate PTS system EIIA or EIIAB component: CP970_41475; ascorbate PTS system EIIC component: CP970_41480.
- 3-Oxopropanoate <=> Acetyl-CoA. 3-Oxopropanoate + CoA + NAD+ <=> Acetyl-CoA + CO2 + NADH + H+ (R00705, EC 1.2.1.18, 1.2.1.27). Catalysed by malonate-semialdehyde dehydrogenase (acetylating) / methylmalonate-semialdehyde dehydrogenase: mmsA (CP970_01525), mmsA (CP970_28150).
- 3-Oxopropanoate <=> Acetyl-CoA. 3-Oxopropanoate + CoA + NADP+ <=> Acetyl-CoA + CO2 + NADPH + H+ (R00706, EC 1.2.1.18). Catalysed by malonate-semialdehyde dehydrogenase (acetylating) / methylmalonate-semialdehyde dehydrogenase: mmsA.
- D-Fructose 6-phosphate <=> D-Fructose 1,6-bisphosphate. ATP + D-Fructose 6-phosphate <=> ADP + D-Fructose 1,6-bisphosphate (R00756, EC 2.7.1.11). Catalysed by ATP-dependent phosphofructokinase / diphosphate-dependent phosphofructokinase: CP970_13335, CP970_32070, CP970_41110.
- 2-Oxo-2,3-dihydrofuran-5-acetate <=> 3-Oxoadipate. 2-Oxo-2,3-dihydrofuran-5-acetate + H2O <=> 3-Oxoadipate (R02991, EC 3.1.1.24). Catalysed by 3-oxoadipate enol-lactonase: CP970_04540, CP970_35280; 3-oxoadipate enol-lactonase / 4-carboxymuconolactone decarboxylase: pcaD (CP970_04865), pcaC (CP970_07365).
- Thiosulfate <=> Tetrathionate. 2 Thiosulfate + Decylubiquinone <=> Tetrathionate + Decylubiquinol (R07177, EC 1.8.5.2). Catalysed by thiosulfate dehydrogenase (quinone) large subunit: CP970_16915, CP970_21320, CP970_24610.
- (Z)-But-2-ene-1,2,3-tricarboxylate <=> (2S,3R)-3-Hydroxybutane-1,2,3-tricarboxylate. (2S,3R)-3-Hydroxybutane-1,2,3-tricarboxylate <=> (Z)-But-2-ene-1,2,3-tricarboxylate + H2O (R04425, EC 4.2.1.99). Catalysed by aconitate hydratase A / 2-methylisocitrate dehydratase: acnA.
- Acetaldehyde <=> Acetate. Acetaldehyde + NAD+ + H2O <=> Acetate + NADH + H+ (R00710, EC 1.2.1.3). Catalysed by aldehyde dehydrogenase (NAD+): CP970_16060, CP970_19255, CP970_30625, CP970_34810.
- Acetate <=> Acetyl-CoA. ATP + Acetate + CoA <=> ADP + Acetyl-CoA + Orthophosphate (R00229, EC 6.2.1.13). Catalysed by acetate---CoA ligase (ADP-forming): CP970_24600.
- Acetaldehyde <=> Acetate. Acetaldehyde + NADP+ + H2O <=> Acetate + NADPH + H+ (R00711, EC 1.2.1.-). Catalysed by aldehyde dehydrogenase: CP970_39970.
- Glycolate <=> Glyoxylate. Glycolate + Oxygen <=> Glyoxylate + Hydrogen peroxide (R00475, EC 1.1.3.15). Catalysed by glycolate dehydrogenase FAD-linked subunit: CP970_27190.
- Glycolate <=> Glyoxylate. Glycolate + Acceptor <=> Glyoxylate + Reduced acceptor (R00476, EC 1.1.99.14). Catalysed by glycolate dehydrogenase FAD-linked subunit: CP970_27190.
- Fumarate + Acetoacetate <=> 4-Fumarylacetoacetate. Acetoacetate + Fumarate <=> 4-Fumarylacetoacetate + H2O (R01364, EC 3.7.1.2). Catalysed by fumarylacetoacetase: fahA (CP970_17815).
- (S)-Malate <=> Glyoxylate. (S)-Malate + CoA <=> Acetyl-CoA + H2O + Glyoxylate (R00472, EC 2.3.3.9). Catalysed by malate synthase: CP970_01990, CP970_07965.
- Pyruvate <=> Phosphoenolpyruvate. ATP + Pyruvate <=> ADP + Phosphoenolpyruvate (R00200, EC 2.7.1.40). Catalysed by pyruvate kinase: pyk (CP970_13350), pyk (CP970_32715).
- Phosphoenolpyruvate <=> Enolpyruvoyl-2-diphospho-5'-guanosine. Phosphoenolpyruvate + GTP <=> Enolpyruvoyl-2-diphospho-5'-guanosine + Diphosphate (R12646, EC 2.7.7.105). Catalysed by 2-phospho-L-lactate/phosphoenolpyruvate guanylyltransferase: cofC.
- Enolpyruvoyl-2-diphospho-5'-guanosine + 7,8-Didemethyl-8-hydroxy-5-deazariboflavin <=> Dehydro coenzyme F420-0. Enolpyruvoyl-2-diphospho-5'-guanosine + 7,8-Didemethyl-8-hydroxy-5-deazariboflavin <=> GMP + Dehydro coenzyme F420-0 (R12648, EC 2.7.8.28). Catalysed by LPPG:FO 2-phospho-L-lactate transferase: CP970_26370.
- Dehydro coenzyme F420-0 <=> Coenzyme F420-0. Coenzyme F420-0 + FMN <=> Dehydro coenzyme F420-0 + Reduced FMN (R12720, EC 1.3.8.17). Catalysed by dehydro coenzyme F420 reductase / coenzyme F420-0:L-glutamate ligase / coenzyme F420-1:gamma-L-glutamate ligase: CP970_26365.
- Pyruvate <=> Acetyl-CoA. Pyruvate + CoA + NAD+ <=> Acetyl-CoA + CO2 + NADH + H+ (R00209, EC 1.2.1.104). Catalysed by pyruvate dehydrogenase E1 component: aceE (CP970_30250), aceE (CP970_31730), aceE (CP970_38295); dihydrolipoyl dehydrogenase: lpdA (CP970_31745), lpdA (CP970_41240); pyruvate dehydrogenase E2 component (dihydrolipoyllysine-residue acetyltransferase): sucB (CP970_31740), CP970_33005.
- Pyruvate <=> Acetyl-CoA. Acetyl-CoA + Formate <=> CoA + Pyruvate (R00212, EC 2.3.1.54). Catalysed by formate C-acetyltransferase: pflB (CP970_25340).
- Succinate semialdehyde <=> Succinate. Succinate semialdehyde + NAD+ + H2O <=> Succinate + NADH + H+ (R00713, EC 1.2.1.16). Catalysed by succinate-semialdehyde dehydrogenase / glutarate-semialdehyde dehydrogenase: CP970_03495, CP970_16965.
- Succinate semialdehyde <=> Succinate. Succinate semialdehyde + NADP+ + H2O <=> Succinate + NADPH + H+ (R00714, EC 1.2.1.16, 1.2.1.79). Catalysed by succinate-semialdehyde dehydrogenase / glutarate-semialdehyde dehydrogenase: CP970_03495, CP970_16965.
- (S)-3-Hydroxybutanoyl-CoA <=> Acetoacetyl-CoA. (S)-3-Hydroxybutanoyl-CoA + NADP+ <=> Acetoacetyl-CoA + NADPH + H+ (R01976, EC 1.1.1.157). Catalysed by 3-hydroxybutyryl-CoA dehydrogenase: CP970_06730, CP970_13590, CP970_21045, CP970_35775.
- Oxaloacetate <=> Phosphoenolpyruvate. GTP + Oxaloacetate <=> GDP + Phosphoenolpyruvate + CO2 (R00431, EC 4.1.1.32). Catalysed by phosphoenolpyruvate carboxykinase (GTP): CP970_15680.
- Oxaloacetate <=> Phosphoenolpyruvate. ITP + Oxaloacetate <=> IDP + Phosphoenolpyruvate + CO2 (R00726, EC 4.1.1.32). Catalysed by phosphoenolpyruvate carboxykinase (GTP): CP970_15680.
- Adipate semialdehyde <=> Adipate. Adipate semialdehyde + NADP+ + H2O <=> Adipate + NADPH + H+ (R05099, EC 1.2.1.4). Catalysed by NADP-dependent aldehyde dehydrogenase: CP970_33710.
- L-Glutamate <=> L-Glutamine. 2 L-Glutamate + NADP+ <=> L-Glutamine + 2-Oxoglutarate + NADPH + H+ (R00114, EC 1.4.1.13). Catalysed by glutamate synthase (NADPH) large chain: CP970_32570; glutamate synthase (NADPH) small chain: CP970_32575.
- L-Glutamate <=> 2-Oxoglutarate. L-Glutamate + NAD+ + H2O <=> 2-Oxoglutarate + Ammonia + NADH + H+ (R00243, EC 1.4.1.2). Catalysed by glutamate dehydrogenase: CP970_26670.
- 2-Oxoglutarate <=> Succinyl-CoA. 2-Oxoglutarate + CoA + NAD+ <=> Succinyl-CoA + CO2 + NADH + H+ (R08549, EC 1.2.1.105). Catalysed by dihydrolipoyl dehydrogenase: lpdA; multifunctional 2-oxoglutarate metabolism enzyme: CP970_14080.
- L-Glutamate <=> 4-Aminobutanoate. L-Glutamate <=> 4-Aminobutanoate + CO2 (R00261, EC 4.1.1.15). Catalysed by glutamate decarboxylase: CP970_00675.
- 4-Aminobutanoate <=> Succinate semialdehyde. 4-Aminobutanoate + 2-Oxoglutarate <=> Succinate semialdehyde + L-Glutamate (R01648, EC 2.6.1.19). Catalysed by 4-aminobutyrate aminotransferase: CP970_01475, CP970_01790, CP970_07140; 4-aminobutyrate aminotransferase / (S)-3-amino-2-methylpropionate transaminase / 5-aminovalerate transaminase: gabT.
- 4-Aminobutanoate <=> Succinate semialdehyde. 4-Aminobutanoate + Pyruvate <=> Succinate semialdehyde + L-Alanine (R10178, EC 2.6.1.96). Catalysed by 4-aminobutyrate---pyruvate transaminase: CP970_41345.
- L-Glutamate <=> L-Glutamyl-tRNA(Glu). tRNA(Glu) + L-Glutamate + ATP <=> L-Glutamyl-tRNA(Glu) + Diphosphate + AMP (R05578, EC 6.1.1.17). Catalysed by glutamyl-tRNA synthetase: CP970_12460.
- L-Glutamyl-tRNA(Glu) <=> (S)-4-Amino-5-oxopentanoate. L-Glutamyl-tRNA(Glu) + NADPH + H+ <=> (S)-4-Amino-5-oxopentanoate + tRNA(Glu) + NADP+ (R04109, EC 1.2.1.70). Catalysed by glutamyl-tRNA reductase: CP970_18730.
- (S)-4-Amino-5-oxopentanoate <=> 5-Aminolevulinate. 5-Aminolevulinate <=> (S)-4-Amino-5-oxopentanoate (R02272, EC 5.4.3.8). Catalysed by glutamate-1-semialdehyde 2,1-aminomutase: hemL (CP970_18505), CP970_18595, CP970_42190.
- 5-Aminolevulinate <=> Porphobilinogen. 2 5-Aminolevulinate <=> Porphobilinogen + 2 H2O (R00036, EC 4.2.1.24). Catalysed by porphobilinogen synthase: hemB (CP970_18715).
- Porphobilinogen <=> Hydroxymethylbilane. 4 Porphobilinogen + H2O <=> Hydroxymethylbilane + 4 Ammonia (R00084, EC 2.5.1.61). Catalysed by hydroxymethylbilane synthase: hemC (CP970_00640), CP970_18725.
- Hydroxymethylbilane <=> Uroporphyrinogen III. Hydroxymethylbilane <=> Uroporphyrinogen III + H2O (R03165, EC 4.2.1.75). Catalysed by uroporphyrinogen-III synthase: CP970_26935; uroporphyrinogen III methyltransferase / synthase: CP970_18720.
- Uroporphyrinogen III <=> Precorrin 2. 2 S-Adenosyl-L-methionine + Uroporphyrinogen III <=> 2 S-Adenosyl-L-homocysteine + Precorrin 2 (R03194, EC 2.1.1.107). Catalysed by uroporphyrin-III C-methyltransferase / precorrin-2 dehydrogenase / sirohydrochlorin ferrochelatase: cobA (CP970_36035); uroporphyrinogen III methyltransferase / synthase: CP970_18720.
- Precorrin 2 <=> Sirohydrochlorin. Precorrin 2 + NAD+ <=> Sirohydrochlorin + NADH + H+ (R03947, EC 1.3.1.76). Catalysed by uroporphyrin-III C-methyltransferase / precorrin-2 dehydrogenase / sirohydrochlorin ferrochelatase: cobA.
- Isocitrate <=> Glyoxylate. Isocitrate <=> Succinate + Glyoxylate (R00479, EC 4.1.3.1). Catalysed by isocitrate/methylisocitrate lyase: aceA (CP970_01985).
- 3-Phospho-D-glycerate <=> 3-Phosphonooxypyruvate. 3-Phospho-D-glycerate + NAD+ <=> 3-Phosphonooxypyruvate + NADH + H+ (R01513, EC 1.1.1.95). Catalysed by D-3-phosphoglycerate dehydrogenase / 2-oxoglutarate reductase: CP970_12735, CP970_39145.
- D-Fructose 6-phosphate <=> D-Erythrose 4-phosphate. D-Fructose 6-phosphate + Orthophosphate <=> Acetyl phosphate + D-Erythrose 4-phosphate + H2O (R00761, EC 4.1.2.22). Catalysed by xylulose-5-phosphate/fructose-6-phosphate phosphoketolase: CP970_03655.
- D-Fructose 6-phosphate <=> D-Fructose 1,6-bisphosphate. Diphosphate + D-Fructose 6-phosphate <=> Orthophosphate + D-Fructose 1,6-bisphosphate (R00764, EC 2.7.1.90). Catalysed by ATP-dependent phosphofructokinase / diphosphate-dependent phosphofructokinase: CP970_13335, CP970_32070, CP970_41110.
- D-Ribose 5-phosphate <=> 5-Phospho-alpha-D-ribose 1-diphosphate. ATP + D-Ribose 5-phosphate <=> AMP + 5-Phospho-alpha-D-ribose 1-diphosphate (R01049, EC 2.7.6.1). Catalysed by ribose-phosphate pyrophosphokinase: CP970_25735.
- Hydrogen sulfide + O-Acetyl-L-serine <=> Acetate + L-Cysteine. O-Acetyl-L-serine + Hydrogen sulfide <=> L-Cysteine + Acetate (R00897, EC 2.5.1.47). Catalysed by cysteine synthase: CP970_38750.
- L-Serine <=> 5,10-Methylenetetrahydromethanopterin. L-Serine + 5,6,7,8-Tetrahydromethanopterin <=> 5,10-Methylenetetrahydromethanopterin + Glycine + H2O (R09099, EC 2.1.2.1). Catalysed by glycine hydroxymethyltransferase: CP970_12985, CP970_13690, CP970_16580.
- 2-Phospho-D-glycerate <=> 3-Phospho-D-glycerate (R01518, EC 5.4.2.11). Catalysed by 2,3-bisphosphoglycerate-dependent phosphoglycerate mutase: CP970_23555.
- alpha-D-Glucose 6-phosphate <=> beta-D-Fructose 6-phosphate (R02740, EC 5.3.1.9). Catalysed by glucose-6-phosphate isomerase: CP970_33250.
- Homogentisate <=> 4-Maleylacetoacetate. Homogentisate + Oxygen <=> 4-Maleylacetoacetate (R02519, EC 1.13.11.5). Catalysed by homogentisate 1,2-dioxygenase: CP970_34780.
- Maleylpyruvate <=> 3-Fumarylpyruvate (R03868, EC 5.2.1.4). Catalysed by maleylpyruvate isomerase: CP970_33135.
- 4-Hydroxybenzoate <=> Phenol. 4-Hydroxybenzoate <=> Phenol + CO2 (R01238, EC 4.1.1.61). Catalysed by flavin prenyltransferase: CP970_18425.
- 3,4-Dihydroxybenzoate <=> 3-Carboxy-cis,cis-muconate. 3,4-Dihydroxybenzoate + Oxygen <=> 3-Carboxy-cis,cis-muconate (R01631, EC 1.13.11.3). Catalysed by protocatechuate 3,4-dioxygenase, alpha subunit: pcaG (CP970_04855); protocatechuate 3,4-dioxygenase, beta subunit: pcaH (CP970_04850).
- Formate <=> CO2. Formate + NAD+ <=> H+ + CO2 + NADH (R00519, EC 1.17.1.9). Catalysed by formate dehydrogenase: CP970_02080; formate dehydrogenase subunit gamma: CP970_35020.
- 4-Hydroxybenzoate <=> 3,4-Dihydroxybenzoate. 4-Hydroxybenzoate + Oxygen + NADPH + H+ <=> 3,4-Dihydroxybenzoate + NADP+ + H2O (R01298, EC 1.14.13.2). Catalysed by p-hydroxybenzoate 3-monooxygenase: CP970_03505, CP970_25950.
- S-(Hydroxymethyl)glutathione <=> S-Formylglutathione. S-(Hydroxymethyl)glutathione + NAD+ <=> S-Formylglutathione + NADH + H+ (R06983, EC 1.1.1.284). Catalysed by S-(hydroxymethyl)glutathione dehydrogenase / alcohol dehydrogenase: CP970_30755, CP970_34815.
- Methylamine <=> N-Methyl-L-glutamate. Methylamine + L-Glutamate <=> Ammonia + N-Methyl-L-glutamate (R01586, EC 2.1.1.21). Catalysed by methylamine---glutamate N-methyltransferase subunit C: CP970_40365.
- D-Gluconic acid <=> 6-Phospho-D-gluconate. ATP + D-Gluconic acid <=> ADP + 6-Phospho-D-gluconate (R01737, EC 2.7.1.12). Catalysed by gluconokinase: CP970_35030.
- L-Aspartate 4-semialdehyde <=> (2S,4S)-4-Hydroxy-2,3,4,5-tetrahydrodipicolinate. L-Aspartate 4-semialdehyde + Pyruvate <=> (2S,4S)-4-Hydroxy-2,3,4,5-tetrahydrodipicolinate + H2O (R10147, EC 4.3.3.7). Catalysed by 4-hydroxy-tetrahydrodipicolinate synthase: dapA (CP970_11660), CP970_29395, dapA (CP970_33500).
- L-2,4-Diaminobutanoate <=> 1,3-Diaminopropane. L-2,4-Diaminobutanoate <=> 1,3-Diaminopropane + CO2 (R07650, EC 4.1.1.86). Catalysed by L-2,4-diaminobutyrate decarboxylase: CP970_08985, CP970_10820, CP970_27940, CP970_32690.
- Ectoine <=> 5-Hydroxyectoine. Ectoine + 2-Oxoglutarate + Oxygen <=> 5-Hydroxyectoine + Succinate + CO2 (R08050, EC 1.14.11.55). Catalysed by ectoine hydroxylase: thpD (CP970_33760).
- 3-Hydroxypimeloyl-CoA <=> 3-Oxopimeloyl-CoA. 3-Hydroxypimeloyl-CoA + NAD+ <=> 3-Oxopimeloyl-CoA + NADH + H+ (R05305, EC 1.1.1.35). Catalysed by 3-hydroxyacyl-CoA dehydrogenase / enoyl-CoA hydratase / 3-hydroxybutyryl-CoA epimerase: CP970_04590.
- 3-Oxopimeloyl-CoA <=> Glutaryl-CoA. 3-Oxopimeloyl-CoA + CoA <=> Glutaryl-CoA + Acetyl-CoA (R05586, EC 2.3.1.16). Catalysed by acetyl-CoA acyltransferase: CP970_04915, CP970_30580, CP970_10045, CP970_30715, CP970_37545.
- Xanthine <=> Urate. Xanthine + NAD+ + H2O <=> Urate + NADH + H+ (R02103, EC 1.17.1.4). Catalysed by xanthine dehydrogenase YagR molybdenum-binding subunit: CP970_40450, CP970_41815; xanthine dehydrogenase YagS FAD-binding subunit: CP970_40445, CP970_41820; xanthine dehydrogenase small subunit: CP970_43500; xanthine dehydrogenase large subunit: xdhB (CP970_43495); xanthine dehydrogenase YagT iron-sulfur-binding subunit: CP970_40440, CP970_41825.
- Urate <=> 5-Hydroxyisourate. Urate + Oxygen + H2O <=> 5-Hydroxyisourate + Hydrogen peroxide (R02106, EC 1.7.3.3). Catalysed by urate oxidase: pucL (CP970_08370).
- 5-Hydroxyisourate <=> 5-Hydroxy-2-oxo-4-ureido-2,5-dihydro-1H-imidazole-5-carboxylate. 5-Hydroxyisourate + H2O <=> 5-Hydroxy-2-oxo-4-ureido-2,5-dihydro-1H-imidazole-5-carboxylate (R06601, EC 3.5.2.17). Catalysed by 5-hydroxyisourate hydrolase: uraH (CP970_08375).
- 5-Hydroxy-2-oxo-4-ureido-2,5-dihydro-1H-imidazole-5-carboxylate <=> (S)-Allantoin. 5-Hydroxy-2-oxo-4-ureido-2,5-dihydro-1H-imidazole-5-carboxylate <=> (S)-Allantoin + CO2 (R06604, EC 4.1.1.97). Catalysed by 2-oxo-4-hydroxy-4-carboxy-5-ureidoimidazoline decarboxylase: uraD (CP970_08380), CP970_16440.
- (S)-Allantoin <=> Allantoate. (S)-Allantoin + H2O <=> Allantoate (R02425, EC 3.5.2.5). Catalysed by allantoinase: allB (CP970_07910).
- Allantoate <=> (S)-Ureidoglycolate + Urea. Allantoate + H2O <=> (S)-Ureidoglycolate + Urea (R02422, EC 3.5.3.4). Catalysed by allantoicase: alc (CP970_07905).
- Urea <=> HCO3- + Ammonia. Urea + 2 H2O <=> HCO3- + 2 Ammonia (R13420, EC 3.5.1.5). Catalysed by urease subunit alpha: CP970_06445, CP970_12605, CP970_41040; urease subunit beta: CP970_41035; urease subunit gamma: CP970_41030; urease subunit gamma/beta: ureA (CP970_06450), ureA (CP970_12610).
- Ammonia <=> L-Glutamine. ATP + L-Glutamate + Ammonia <=> ADP + Orthophosphate + L-Glutamine (R00253, EC 6.3.1.2). Catalysed by glutamine synthetase: CP970_29640, CP970_31305, CP970_31465, glnA (CP970_31575), CP970_35665.
- 1,3,7-Trimethyluric acid <=> 3,6,8-Trimethylallantoin. 1,3,7-Trimethyluric acid + Oxygen + 2 H2O <=> 3,6,8-Trimethylallantoin + CO2 + Hydrogen peroxide (R07981, EC 1.7.3.3). Catalysed by urate oxidase: pucL.
- Acrylic acid <=> Acrylamide. Acrylic acid + Ammonia <=> Acrylamide + H2O (R05551, EC 3.5.1.4). Catalysed by amidase: CP970_00835, CP970_01205, CP970_02830, CP970_10255, CP970_15255.
- Acrylamide <=> Acrylonitrile. Acrylamide <=> Acrylonitrile + H2O (R05379, EC 4.2.1.84). Catalysed by nitrile hydratase subunit alpha: nthA (CP970_27180); nitrile hydratase subunit beta: CP970_27170, CP970_27175.
- O-Succinyl-L-homoserine + Hydrogen sulfide <=> L-Homocysteine + Succinate (R01288, EC 2.5.1.48). Catalysed by cystathionine gamma-synthase: CP970_15820.
- Hydrogen sulfide <=> Sulfite. Sulfite + 3 NADH + 3 H+ <=> Hydrogen sulfide + 3 NAD+ + 3 H2O (R10146). Catalysed by anaerobic sulfite reductase subunit B: CP970_03600.
- Anthranilate <=> Anthraniloyl-CoA. ATP + Anthranilate + CoA <=> AMP + Diphosphate + Anthraniloyl-CoA (R00982, EC 6.2.1.32). Catalysed by 2-aminobenzoate-CoA ligase: CP970_10315.
- Anthraniloyl-CoA <=> 2-Amino-5-oxocyclohex-1-enecarbonyl-CoA. Anthraniloyl-CoA + Oxygen + 2 NADH + 2 H+ <=> 2-Amino-5-oxocyclohex-1-enecarbonyl-CoA + H2O + 2 NAD+ (R03998, EC 1.14.13.40). Catalysed by anthraniloyl-CoA monooxygenase: CP970_10325.
- Anthraniloyl-CoA <=> 2-Amino-5-oxocyclohex-1-enecarbonyl-CoA. Anthraniloyl-CoA + Oxygen + 2 NADPH + 2 H+ <=> 2-Amino-5-oxocyclohex-1-enecarbonyl-CoA + H2O + 2 NADP+ (R03999, EC 1.14.13.40). Catalysed by anthraniloyl-CoA monooxygenase: CP970_10325.
- Thiosulfate <=> Sulfite. Thiosulfate + Cyanide ion <=> Sulfite + Thiocyanate (R01931, EC 2.8.1.1). Catalysed by thiosulfate/3-mercaptopyruvate sulfurtransferase: CP970_11000, CP970_23305.
- Parapyruvate <=> Pyruvate. Parapyruvate <=> 2 Pyruvate (R00008, EC 4.1.3.17). Catalysed by 4-hydroxy-4-methyl-2-oxoglutarate aldolase: CP970_43345.
- D-Glucose 1-phosphate <=> UDP-glucose. UTP + D-Glucose 1-phosphate <=> Diphosphate + UDP-glucose (R00289, EC 2.7.7.9). Catalysed by UTP--glucose-1-phosphate uridylyltransferase: galU (CP970_25405), CP970_39515.
- UDP-glucose <=> UDP-glucuronate. UDP-glucose + H2O + 2 NAD+ <=> UDP-glucuronate + 2 NADH + 2 H+ (R00286, EC 1.1.1.22). Catalysed by UDPglucose 6-dehydrogenase: CP970_26285.
- 4-Carboxy-4-hydroxy-2-oxoadipate <=> Pyruvate + Oxaloacetate. 4-Carboxy-4-hydroxy-2-oxoadipate <=> Oxaloacetate + Pyruvate (R00350, EC 4.1.3.17). Catalysed by 4-hydroxy-4-methyl-2-oxoglutarate aldolase: CP970_43345.
- O-Phospho-L-serine <=> L-Serine. O-Phospho-L-serine + H2O <=> L-Serine + Orthophosphate (R00582, EC 3.1.3.3). Catalysed by phosphoserine phosphatase: CP970_21640, serB (CP970_34100).
- (R)-Lactate <=> Pyruvate. (R)-Lactate + NAD+ <=> Pyruvate + NADH + H+ (R00704, EC 1.1.1.28). Catalysed by D-lactate dehydrogenase: CP970_32075.
- Ethanol <=> Acetaldehyde. Ethanol + NADP+ <=> Acetaldehyde + NADPH + H+ (R00746, EC 1.1.1.2). Catalysed by alcohol dehydrogenase (NADP+): CP970_15860.
- Ethanol <=> Acetaldehyde. Ethanol + NAD+ <=> Acetaldehyde + NADH + H+ (R00754, EC 1.1.1.1). Catalysed by S-(hydroxymethyl)glutathione dehydrogenase / alcohol dehydrogenase: CP970_30755, CP970_34815; acetaldehyde dehydrogenase / alcohol dehydrogenase: CP970_34560; alcohol dehydrogenase, propanol-preferring: CP970_38375.
- D-Fructose 1-phosphate <=> Glycerone phosphate. D-Fructose 1-phosphate <=> Glycerone phosphate + D-Glyceraldehyde (R02568, EC 4.1.2.13). Catalysed by fructose-bisphosphate aldolase, class II: CP970_20370, CP970_37965.
- alpha-D-Glucose <=> beta-D-Glucose (R01602, EC 5.1.3.3). Catalysed by aldose 1-epimerase: CP970_20380, CP970_30130.
- D-Glucono-1,5-lactone <=> D-Gluconic acid. D-Glucono-1,5-lactone + H2O <=> D-Gluconic acid (R01519, EC 3.1.1.17). Catalysed by gluconolactonase: CP970_00025, CP970_42815.
- beta-D-Glucose <=> beta-D-Glucose 6-phosphate. ATP + beta-D-Glucose <=> ADP + beta-D-Glucose 6-phosphate (R01600, EC 2.7.1.2). Catalysed by glucokinase: CP970_07830, CP970_23885, CP970_32025, CP970_38525.
- beta-D-Glucose <=> beta-D-Glucose 6-phosphate. Polyphosphate + beta-D-Glucose <=> Polyphosphate + beta-D-Glucose 6-phosphate (R02187, EC 2.7.1.63). Catalysed by polyphosphate glucokinase: CP970_15330.
- alpha-D-Glucose <=> alpha-D-Glucose 6-phosphate. ATP + alpha-D-Glucose <=> ADP + alpha-D-Glucose 6-phosphate (R01786, EC 2.7.1.2). Catalysed by glucokinase: CP970_07830, CP970_23885, CP970_32025, CP970_38525.
- alpha-D-Glucose <=> alpha-D-Glucose 6-phosphate. Polyphosphate + alpha-D-Glucose <=> Polyphosphate + alpha-D-Glucose 6-phosphate (R02189, EC 2.7.1.63). Catalysed by polyphosphate glucokinase: CP970_15330.
- Butanal <=> Butanoyl-CoA. Butanal + CoA + NAD+ <=> Butanoyl-CoA + NADH + H+ (R01172, EC 1.2.1.10). Catalysed by acetaldehyde dehydrogenase / alcohol dehydrogenase: CP970_34560.
- Butanoyl-CoA <=> Crotonoyl-CoA. Butanoyl-CoA + NAD+ <=> Crotonoyl-CoA + NADH + H+ (R01171, EC 1.3.1.44). Catalysed by enoyl-[acyl-carrier protein] reductase / trans-2-enoyl-CoA reductase (NAD+): CP970_06980.
- Butanoyl-CoA <=> Crotonoyl-CoA. Butanoyl-CoA + FAD <=> FADH2 + Crotonoyl-CoA (R01175, EC 1.3.8.1). Catalysed by butyryl-CoA dehydrogenase: CP970_34860.
- Butanoyl-CoA <=> Crotonoyl-CoA. Butanoyl-CoA + NADP+ <=> Crotonoyl-CoA + NADPH + H+ (R09738, EC 1.3.1.86). Catalysed by crotonyl-CoA reductase: ccrA (CP970_06740).
- myo-Inositol <=> 2,4,6/3,5-Pentahydroxycyclohexanone. myo-Inositol + NAD+ <=> 2,4,6/3,5-Pentahydroxycyclohexanone + NADH + H+ (R01183, EC 1.1.1.18). Catalysed by myo-inositol 2-dehydrogenase / D-chiro-inositol 1-dehydrogenase: CP970_00565, CP970_07860.
